One subsystem of C3R15 (sirno/niche_expansion_data), a genome-scale metabolic model of an organism or community that the file does not name: 54 reactions and 27 genes.
The model file names no subsystems; reactions are grouped by the subsystem or pathway that their identifiers have in BiGG, VMH, KEGG or MetaCyc, so a group may be only a fragment of its pathway.

1. Acetyl-CoA C-acyltransferase (decanoyl-CoA) (r), EC 2.3.1.9
   3-Oxododecanoyl-CoA + CoA -> Acetyl-CoA + Decanoyl-CoA (n-C10:0CoA)  (cytosol)
   Genes: SEED_fig_6666666_289271_peg_2516

2. Acetyl-CoA C-acetyltransferase, EC 2.3.1.9
   2 Acetyl-CoA <-> Acetoacetyl-CoA + CoA  (cytosol)
   Genes: SEED_fig_6666666_289271_peg_2516 or SEED_fig_6666666_289271_peg_2639 or SEED_fig_6666666_289271_peg_717

3. 3-hydroxyacyl-CoA dehydrogenase (acetoacetyl-CoA), EC 1.1.1.35
   Acetoacetyl-CoA + H+ + NADH <-> (S)-3-Hydroxybutanoyl-CoA + NAD+  (cytosol)
   Genes: SEED_fig_6666666_289271_peg_1826

4. 3-hydroxyacyl-CoA dehydratase (3-hydroxybutanoyl-CoA), EC 4.2.1.55
   (S)-3-Hydroxybutanoyl-CoA <-> Crotonoyl-CoA + H2O  (cytosol)
   Genes: SEED_fig_6666666_289271_peg_2950

5. Acyl-CoA dehydrogenase (butanoyl-CoA), EC 1.3.99.3
   Butanoyl-CoA + FAD <-> Crotonoyl-CoA + FADH2  (cytosol)
   Genes: SEED_fig_6666666_289271_peg_1353

6. Acetyl-CoA C-acyltransferase (butanoyl-CoA) (r), EC 2.3.1.9
   Acetyl-CoA + Butanoyl-CoA <-> 3-Oxohexanoyl-CoA + CoA  (cytosol)
   Genes: SEED_fig_6666666_289271_peg_2516

7. 3-hydroxyacyl-CoA dehydrogenase (3-oxohexanoyl-CoA), EC 1.1.1.35
   3-Oxohexanoyl-CoA + H+ + NADH <-> (S)-3-Hydroxyhexanoyl-CoA + NAD+  (cytosol)
   Genes: SEED_fig_6666666_289271_peg_1826 or SEED_fig_6666666_289271_peg_2515

8. 3-hydroxyacyl-CoA dehydratase (3-hydroxyhexanoyl-CoA), EC 4.2.1.74
   (S)-3-Hydroxyhexanoyl-CoA <-> H2O + Trans-Hex-2-enoyl-CoA  (cytosol)
   Genes: SEED_fig_6666666_289271_peg_2950

9. Acyl-CoA dehydrogenase (hexanoyl-CoA), EC 1.3.99.3
   FAD + Hexanoyl-CoA (n-C6:0CoA) <-> FADH2 + Trans-Hex-2-enoyl-CoA  (cytosol)
   Genes: SEED_fig_6666666_289271_peg_1353

10. Acetyl-CoA C-acyltransferase (hexanoyl-CoA) (r), EC 2.3.1.9
   Acetyl-CoA + Hexanoyl-CoA (n-C6:0CoA) <-> 3-Oxooctanoyl-CoA + CoA  (cytosol)
   Genes: SEED_fig_6666666_289271_peg_2516

11. 3-hydroxyacyl-CoA dehydrogenase (3-oxooctanoyl-CoA), EC 1.1.1.35
   3-Oxooctanoyl-CoA + H+ + NADH <-> (S)-3-Hydroxyoctanoyl-CoA + NAD+  (cytosol)
   Genes: SEED_fig_6666666_289271_peg_1826 or SEED_fig_6666666_289271_peg_2515

12. 3-hydroxyacyl-CoA dehydratase (3-hydroxyoctanoyl-CoA), EC 4.2.1.74
   (S)-3-Hydroxyoctanoyl-CoA <-> H2O + Trans-Oct-2-enoyl-CoA  (cytosol)
   Genes: SEED_fig_6666666_289271_peg_2950

13. Acyl-CoA dehydrogenase (octanoyl-CoA), EC 1.3.99.3
   FAD + Octanoyl-CoA (n-C8:0CoA) <-> FADH2 + Trans-Oct-2-enoyl-CoA  (cytosol)
   Genes: SEED_fig_6666666_289271_peg_1353

14. Acetyl-CoA C-acyltransferase (octanoyl-CoA) (r), EC 2.3.1.9
   Acetyl-CoA + Octanoyl-CoA (n-C8:0CoA) <-> 3-Oxodecanoyl-CoA + CoA  (cytosol)
   Genes: SEED_fig_6666666_289271_peg_2516

15. 3-hydroxyacyl-CoA dehydrogenase (3-oxodecanoyl-CoA), EC 1.1.1.35
   3-Oxodecanoyl-CoA + H+ + NADH <-> (S)-3-Hydroxydecanoyl-CoA + NAD+  (cytosol)
   Genes: SEED_fig_6666666_289271_peg_1826 or SEED_fig_6666666_289271_peg_2515

16. 3-hydroxyacyl-CoA dehydratase (3-hydroxydecanoyl-CoA), EC 4.2.1.74
   (S)-3-Hydroxydecanoyl-CoA <-> Trans-Dec-2-enoyl-CoA + H2O  (cytosol)
   Genes: SEED_fig_6666666_289271_peg_2950

17. Acyl-CoA dehydrogenase (decanoyl-CoA), EC 1.3.99.3
   Decanoyl-CoA (n-C10:0CoA) + FAD <-> Trans-Dec-2-enoyl-CoA + FADH2  (cytosol)
   Genes: SEED_fig_6666666_289271_peg_1353

18. Acetyl-CoA C-acyltransferase (dodecanoyl-CoA) (r), EC 2.3.1.9
   Acetyl-CoA + Dodecanoyl-CoA (n-C12:0CoA) <-> 3-Oxotetradecanoyl-CoA + CoA  (cytosol)
   Genes: SEED_fig_6666666_289271_peg_2516

19. 3-hydroxyacyl-CoA dehydrogenase (3-oxotetradecanoyl-CoA), EC 1.1.1.35
   3-Oxotetradecanoyl-CoA + H+ + NADH <-> (S)-3-Hydroxytetradecanoyl-CoA + NAD+  (cytosol)
   Genes: SEED_fig_6666666_289271_peg_1826 or SEED_fig_6666666_289271_peg_2515

20. 3-hydroxyacyl-CoA dehydratase (3-hydroxytetradecanoyl-CoA), EC 4.2.1.74
   (S)-3-Hydroxytetradecanoyl-CoA <-> H2O + Trans-Tetradec-2-enoyl-CoA  (cytosol)
   Genes: SEED_fig_6666666_289271_peg_2950

21. Acyl-CoA dehydrogenase (tetradecanoyl-CoA), EC 1.3.99.3
   FAD + Tetradecanoyl-CoA (n-C14:0CoA) <-> FADH2 + Trans-Tetradec-2-enoyl-CoA  (cytosol)
   Genes: SEED_fig_6666666_289271_peg_1353

22. 3-cis-2-trans-enoyl-CoA isomerase, EC 5.3.3.8
   Tetradecenoyl-CoA (n-C14:1CoA) <-> Trans-Tetradec-2-enoyl-CoA  (cytosol)
   Genes: SEED_fig_6666666_289271_peg_2950

23. Acetyl-CoA C-acyltransferase (tetradecanoyl-CoA) (r), EC 2.3.1.9
   Acetyl-CoA + Tetradecanoyl-CoA (n-C14:0CoA) <-> 3-Oxohexadecanoyl-CoA + CoA  (cytosol)
   Genes: SEED_fig_6666666_289271_peg_2516

24. 3-hydroxyacyl-CoA dehydrogenase (3-oxohexadecanoyl-CoA), EC 1.1.1.35
   3-Oxohexadecanoyl-CoA + H+ + NADH <-> (S)-3-Hydroxyhexadecanoyl-CoA + NAD+  (cytosol)
   Genes: SEED_fig_6666666_289271_peg_1826 or SEED_fig_6666666_289271_peg_2515

25. 3-hydroxyacyl-CoA dehydratase (3-hydroxyhexadecanoyl-CoA), EC 4.2.1.74
   (S)-3-Hydroxyhexadecanoyl-CoA <-> H2O + Trans-Hexadec-2-enoyl-CoA  (cytosol)
   Genes: SEED_fig_6666666_289271_peg_2950

26. Acyl-CoA dehydrogenase (hexadecanoyl-CoA), EC 1.3.99.3
   FAD + Palmitoyl-CoA (n-C16:0CoA) <-> FADH2 + Trans-Hexadec-2-enoyl-CoA  (cytosol)
   Genes: SEED_fig_6666666_289271_peg_1353

27. 3-cis-2-trans-enoyl-CoA isomerase, EC 5.3.3.8
   Hexadecenoyl-CoA (n-C16:1CoA) <-> Trans-Hexadec-2-enoyl-CoA  (cytosol)
   Genes: SEED_fig_6666666_289271_peg_2950

28. Acetyl-CoA acyltransferase (hexadecanoyl-CoA), (r)
   3-Oxooctadecanoyl-CoA + CoA <-> Acetyl-CoA + Palmitoyl-CoA (n-C16:0CoA)  (cytosol)

29. Acetyl-CoA carboxylase, EC 6.4.1.2
   Acetyl-CoA + ATP + Bicarbonate -> ADP + H+ + Malonyl-CoA + Phosphate  (cytosol)
   Genes: SEED_fig_6666666_289271_peg_1310 or SEED_fig_6666666_289271_peg_1588 or SEED_fig_6666666_289271_peg_273 or SEED_fig_6666666_289271_peg_2785 or (SEED_fig_6666666_289271_peg_1310 and SEED_fig_6666666_289271_peg_273) or (SEED_fig_6666666_289271_peg_1310 and SEED_fig_6666666_289271_peg_2785) or (SEED_fig_6666666_289271_peg_1310 and SEED_fig_6666666_289271_peg_2786) or (SEED_fig_6666666_289271_peg_1310 and SEED_fig_6666666_289271_peg_273 and SEED_fig_6666666_289271_peg_2785) or (SEED_fig_6666666_289271_peg_1310 and SEED_fig_6666666_289271_peg_273 and SEED_fig_6666666_289271_peg_2786) or (SEED_fig_6666666_289271_peg_1310 and SEED_fig_6666666_289271_peg_2785 and SEED_fig_6666666_289271_peg_2786) or (SEED_fig_6666666_289271_peg_1310 and SEED_fig_6666666_289271_peg_273 and SEED_fig_6666666_289271_peg_2785 and SEED_fig_6666666_289271_peg_2786)

30. Malonyl-CoA-ACP transacylase, EC 2.3.1.86
   Acyl carrier protein + Malonyl-CoA <-> CoA + Malonyl-[acyl-carrier protein]  (cytosol)
   Genes: SEED_fig_6666666_289271_peg_1000 or SEED_fig_6666666_289271_peg_2740 or (SEED_fig_6666666_289271_peg_1000 and SEED_fig_6666666_289271_peg_2614)

31. Fatty acid biosynthesis (n-C12:0)
   Acetoacetyl-ACP + 14 H+ + 4 Malonyl-[acyl-carrier protein] + 10 NADPH -> 4 Acyl carrier protein + 4 CO2 + Dodecanoyl-ACP (n-C12:0ACP) + 5 H2O + 10 NADP+  (cytosol)
   Genes: (SEED_fig_6666666_289271_peg_2203 and SEED_fig_6666666_289271_peg_2739) or (SEED_fig_6666666_289271_peg_2203 and SEED_fig_6666666_289271_peg_3025)

32. Acetyl-CoA ACP transacylase, EC 2.3.1.86
   Acyl carrier protein + Acetyl-CoA <-> Acetyl-ACP + CoA  (cytosol)
   Genes: SEED_fig_6666666_289271_peg_2614 or SEED_fig_6666666_289271_peg_2739 or SEED_fig_6666666_289271_peg_2787 or SEED_fig_6666666_289271_peg_3009 or SEED_fig_6666666_289271_peg_3021 or SEED_fig_6666666_289271_peg_3025 or SEED_fig_6666666_289271_peg_354 or SEED_fig_6666666_289271_peg_503 or (SEED_fig_6666666_289271_peg_2740 and SEED_fig_6666666_289271_peg_503)

33. Beta-ketoacyl-ACP synthase, EC 2.3.1.86
   Acetyl-ACP + H+ + Malonyl-[acyl-carrier protein] -> Acyl carrier protein + Acetoacetyl-ACP + CO2  (cytosol)
   Genes: SEED_fig_6666666_289271_peg_2739 or SEED_fig_6666666_289271_peg_2787 or SEED_fig_6666666_289271_peg_3009 or SEED_fig_6666666_289271_peg_3013 or SEED_fig_6666666_289271_peg_3025 or SEED_fig_6666666_289271_peg_503 or (SEED_fig_6666666_289271_peg_2739 and SEED_fig_6666666_289271_peg_354)

34. Fatty acid biosynthesis (n-C14:0)
   Acetoacetyl-ACP + 17 H+ + 5 Malonyl-[acyl-carrier protein] + 12 NADPH -> 5 Acyl carrier protein + 5 CO2 + 6 H2O + Myristoyl-ACP (n-C14:0ACP) + 12 NADP+  (cytosol)
   Genes: (SEED_fig_6666666_289271_peg_2203 and SEED_fig_6666666_289271_peg_2739) or (SEED_fig_6666666_289271_peg_2203 and SEED_fig_6666666_289271_peg_3025) or (SEED_fig_6666666_289271_peg_2460 and SEED_fig_6666666_289271_peg_3013)

35. Phosphatidic acid synthase (Ecoli)
   Glycerol 3-phosphate + 0.14 Cis-hexadec-9-enoyl-[acyl-carrier protein] (n-C16:1) + 0.04 Myristoyl-ACP (n-C14:0ACP) + Cis-octadec-11-enoyl-[acyl-carrier protein] (n-C18:1) + 0.72 Palmitoyl-ACP (n-C16:0ACP) + 0.1 Cis-tetradec-7-enoyl-[acyl-carrier protein] (n-C14:1) -> 2 Acyl carrier protein + 0.02 Phosphatidate (E.coli)  (cytosol)
   Genes: SEED_fig_6666666_289271_peg_2611

36. CDP-Diacylglycerol synthetase (Ecoli)
   CTP + H+ + 0.02 Phosphatidate (E.coli) <-> Diphosphate + 0.02 CDPdiacylglycerol (E coli)  (cytosol)

37. Phosphatidylglycerol synthase (Ecoli)
   Glycerol 3-phosphate + 0.02 CDPdiacylglycerol (E coli) <-> CMP + H+ + 0.02 Phosphatidylglycerophosphate (Ecoli)  (cytosol)

38. Phosphatidylglycerol phosphate phosphatase (Ecoli), EC 3.1.3.27
   H2O + 0.02 Phosphatidylglycerophosphate (Ecoli) -> Phosphate + 0.02 Phosphatidylglycerol (Ecoli)  (cytosol)

39. Phosphatidylserine syntase (Ecoli)
   L-Serine + 0.02 CDPdiacylglycerol (E coli) <-> CMP + H+ + 0.02 Phosphatidylserine (Ecoli)  (cytosol)

40. Phosphatidylserine decarboxylase (Ecoli), EC 4.1.1.65
   H+ + 0.02 Phosphatidylserine (Ecoli) -> CO2 + 0.02 Phosphatidylethanolamine (ecoli)  (cytosol)

41. Fatty acid biosynthesis (n-C14:1)
   Acetoacetyl-ACP + 16 H+ + 5 Malonyl-[acyl-carrier protein] + 11 NADPH -> 5 Acyl carrier protein + 5 CO2 + 6 H2O + 11 NADP+ + Cis-tetradec-7-enoyl-[acyl-carrier protein] (n-C14:1)  (cytosol)
   Genes: SEED_fig_6666666_289271_peg_2203 and SEED_fig_6666666_289271_peg_3025

42. Fatty acid biosynthesis (n-C16:0)
   Acetoacetyl-ACP + 20 H+ + 6 Malonyl-[acyl-carrier protein] + 14 NADPH -> 6 Acyl carrier protein + 6 CO2 + 7 H2O + 14 NADP+ + Palmitoyl-ACP (n-C16:0ACP)  (cytosol)
   Genes: (SEED_fig_6666666_289271_peg_2203 and SEED_fig_6666666_289271_peg_2739) or (SEED_fig_6666666_289271_peg_2203 and SEED_fig_6666666_289271_peg_3025) or (SEED_fig_6666666_289271_peg_2460 and SEED_fig_6666666_289271_peg_3013)

43. Fatty acid biosynthesis (n-C16:1)
   Acetoacetyl-ACP + 19 H+ + 6 Malonyl-[acyl-carrier protein] + 13 NADPH -> 6 Acyl carrier protein + 6 CO2 + 7 H2O + Cis-hexadec-9-enoyl-[acyl-carrier protein] (n-C16:1) + 13 NADP+  (cytosol)
   Genes: SEED_fig_6666666_289271_peg_2203 and SEED_fig_6666666_289271_peg_3025

44. Fatty acid biosynthesis (n-C18:1)
   Acetoacetyl-ACP + 22 H+ + 7 Malonyl-[acyl-carrier protein] + 15 NADPH -> 7 Acyl carrier protein + 7 CO2 + 8 H2O + 15 NADP+ + Cis-octadec-11-enoyl-[acyl-carrier protein] (n-C18:1)  (cytosol)
   Genes: (SEED_fig_6666666_289271_peg_2460 and SEED_fig_6666666_289271_peg_3013) or (SEED_fig_6666666_289271_peg_2203 and SEED_fig_6666666_289271_peg_2739 and SEED_fig_6666666_289271_peg_3025)

45. 3-hydroxy-myristoyl-ACP synthesis
   Dodecanoyl-ACP (n-C12:0ACP) + 2 H+ + Malonyl-[acyl-carrier protein] + NADPH -> (R)-3-Hydroxytetradecanoyl-[acyl-carrier protein] + Acyl carrier protein + CO2 + NADP+  (cytosol)
   Genes: (SEED_fig_6666666_289271_peg_2203 and SEED_fig_6666666_289271_peg_2739) or (SEED_fig_6666666_289271_peg_2203 and SEED_fig_6666666_289271_peg_3025) or (SEED_fig_6666666_289271_peg_2739 and SEED_fig_6666666_289271_peg_354) or (SEED_fig_6666666_289271_peg_2203 and SEED_fig_6666666_289271_peg_2739 and SEED_fig_6666666_289271_peg_354) or (SEED_fig_6666666_289271_peg_2739 and SEED_fig_6666666_289271_peg_3046 and SEED_fig_6666666_289271_peg_354)

46. Beta-ketoacyl-ACP synthase (2), EC 2.3.1.180
   Acetyl-CoA + H+ + Malonyl-[acyl-carrier protein] -> Acetoacetyl-ACP + CO2 + CoA  (cytosol)
   Genes: SEED_fig_6666666_289271_peg_2739 or SEED_fig_6666666_289271_peg_2787 or SEED_fig_6666666_289271_peg_3009 or SEED_fig_6666666_289271_peg_3021 or SEED_fig_6666666_289271_peg_503 or (SEED_fig_6666666_289271_peg_2739 and SEED_fig_6666666_289271_peg_354)

47. Malonyl-ACP decarboxylase, EC 4.1.1.87
   H+ + Malonyl-[acyl-carrier protein] -> Acetyl-ACP + CO2  (cytosol)
   Genes: SEED_fig_6666666_289271_peg_2739 or SEED_fig_6666666_289271_peg_2787 or SEED_fig_6666666_289271_peg_3009 or SEED_fig_6666666_289271_peg_3025 or SEED_fig_6666666_289271_peg_503

48. Acyl-CoA dehydrogenase (dodecanoyl-CoA), EC 1.3.99.3
   Dodecanoyl-CoA (n-C12:0CoA) + FAD -> Trans-Dodec-2-enoyl-CoA + FADH2  (cytosol)
   Genes: SEED_fig_6666666_289271_peg_1353

49. 3-hydroxyacyl-CoA dehydratase (3-hydroxydodecanoyl-CoA), EC 4.2.1.74
   (S)-3-Hydroxydodecanoyl-CoA <-> Trans-Dodec-2-enoyl-CoA + H2O  (cytosol)
   Genes: SEED_fig_6666666_289271_peg_2950

50. Acyl-CoA dehydrogenase (octadecanoyl-CoA)
   FAD + Stearoyl-CoA (n-C18:0CoA) <-> FADH2 + Trans-Octadec-2-enoyl-CoA  (cytosol)
   Genes: SEED_fig_6666666_289271_peg_1353

51. 3-cis-2-trans-enoyl-CoA isomerase, EC 5.3.3.8
   Octadecenoyl-CoA (n-C18:1CoA) <-> Trans-Octadec-2-enoyl-CoA  (cytosol)
   Genes: SEED_fig_6666666_289271_peg_2950

52. 3-hydroxyacyl-CoA dehydratase (3-hydroxyoctadecanoyl-CoA), EC 4.2.1.134
   (S)-3-Hydroxyoctadecanoyl-CoA <-> H2O + Trans-Octadec-2-enoyl-CoA  (cytosol)
   Genes: SEED_fig_6666666_289271_peg_2950

53. 3-hydroxyacyl-CoA dehydrogenase (3-oxododecanoyl-CoA), EC 1.1.1.35
   3-Oxododecanoyl-CoA + H+ + NADH <-> (S)-3-Hydroxydodecanoyl-CoA + NAD+  (cytosol)
   Genes: SEED_fig_6666666_289271_peg_1826 or SEED_fig_6666666_289271_peg_2515

54. 3-hydroxyacyl-CoA dehydrogenase (3-oxooctadecanoyl-CoA), peroxisomal, EC 1.1.1.35
   3-Oxooctadecanoyl-CoA + H+ + NADH <-> (S)-3-Hydroxyoctadecanoyl-CoA + NAD+  (cytosol)
   Genes: SEED_fig_6666666_289271_peg_1826

Subsystem: Membrane Lipid Metabolism